Model Exported from COBRA Toolbox (emilpaulitz/PCM): MetaCyc:TCA cycle variation V (plant)
Organism: an organism or community that the file does not name
3 reactions and 5 genes.

1. 2-oxoglutarate:NAD+ 2-oxidoreductase (CoA-succinylating); (R08549), EC 1.2.1.105
   Nicotinamide adenine dinucleotide + Coenzyme A + alpha-Ketoglutarate, 2-Oxoglutarate → Nicotinamide adenine dinucleotide - reduced + CO2, carbon dioxide + H+, proton + Succinyl-CoA  (chloroplast)
   Genes: lcl_NC_016132.3_prot_XP_003567656.1_1933 or lcl_NC_016132.3_prot_XP_003568887.1_4642 or lcl_NC_016132.3_prot_XP_014755371.1_4641
   Note: Evidence and GPR from Uniprot or BRENDA

2. acetyl-CoA:oxaloacetate C-acetyltransferase (thioester-hydrolysing) (R00351), EC 2.3.3.1, 2.3.3.3, 2.3.3.5, 2.3.3.16
   H2O, water + [FA0705] CoA 2:0 [Acetyl coenzyme A] + Oxaloacetate → Coenzyme A + H+, proton + Citrate  (chloroplast)
   Genes: lcl_NC_016133.3_prot_XP_003571200.1_998

3. citrate hydro-lyase (cis-aconitate-forming) (R01325), EC 4.2.1.3
   Citrate ⇌ H2O, water + cis-Aconitate  (chloroplast)
   Genes: lcl_NC_016133.3_prot_XP_003573387.2_2102

Genes: lcl_NC_016133.3_prot_XP_003571200.1_998, lcl_NC_016133.3_prot_XP_003573387.2_2102, lcl_NC_016132.3_prot_XP_003567656.1_1933, lcl_NC_016132.3_prot_XP_003568887.1_4642, lcl_NC_016132.3_prot_XP_014755371.1_4641